# De Novo Triacylglycerol Biosynthesis TG(21:0/10:0/12:0) (SMP0108363, PW109405)

Organism: Bos taurus
Category: Metabolic

## Summary
A triglyceride (TG, triacylglycerol, TAG, or triacylglyceride) is an ester derived from glycerol and three fatty acids. Triglycerides are the main constituents of body fat in humans and other animals, as well as vegetable fat. They are also present in the blood to enable the bidirectional transference of adipose fat and blood glucose from the liver, and are a major component of human skin oils (Wikipedia). De novo biosynthesis of triglycerides is also known as the phosphatidic acid pathway, and it is mainly associated with the liver and adipose tissue. All membrane-localized enzymes are coloured dark green in the image. First, dihydroxyacetone phosphate (or glycerone phosphate) from glycolysis is used by the cytosolic enzyme glycerol-3-phosphate dehydrogenase [NAD(+)] to synthesize sn-glycerol 3-phosphate. Second, the mitochondrial outer membrane enzyme glycerol-3-phosphate acyltransferase esterifies an acyl-group to the sn-1 position of sn-glycerol 3-phosphate to form 1-acyl-sn-glycerol 3-phosphate (lysophosphatidic acid or LPA). The next three steps are localized to the endoplasmic reticulum membrane. The enzyme 1-acyl-sn-glycerol-3-phosphate acyltransferase converts LPA into phosphatidic acid (1,2-diacyl-sn-glycerol 3-phosphate) by esterifying an acyl-group to the sn-2 position of the glycerol backbone. Next, magnesium-dependent phosphatidate phosphatase catalyzes the conversion of phosphatidic acid into diacylglycerol. Last, the enzyme diacylglycerol O-acyltransferase synthesizes triacylglycerol from diacylglycerol and a fatty acyl-CoA.

## Proteins
Glycerol-3-phosphate dehydrogenase [NAD(+)], cytoplasmic (GPD1, Q5EA88); Dihydroxyacetone phosphate acyltransferase (GNPAT, A4IF87); Lipin 1 (LPIN1, E1BPE8); Diacylglycerol O-acyltransferase 1 (DGAT1, Q8MK44); 1-acyl-sn-glycerol-3-phosphate acyltransferase alpha (AGPAT1, Q95JH2)

## Metabolites
Coenzyme A; DG(21:0/10:0/0:0); Decanoyl-CoA; Dihydroxyacetone phosphate; Glycerol 3-phosphate; Heneicosanoyl-CoA; Hydrogen Ion; LPA(21:0/0:0); Lauroyl-CoA; NAD; NADH; PA(21:0/10:0); Phosphate; TG(21:0/10:0/12:0); Water

## Reactions
1. NADH + Dihydroxyacetone phosphate + Hydrogen Ion => NAD + Glycerol 3-phosphate; catalyst: Glycerol-3-phosphate dehydrogenase [NAD(+)], cytoplasmic (GPD1)
2. Heneicosanoyl-CoA + Glycerol 3-phosphate => Coenzyme A + LPA(21:0/0:0); catalyst: Dihydroxyacetone phosphate acyltransferase (GNPAT)
3. Transport: LPA(21:0/0:0) [Mitochondrial Outer Membrane] => LPA(21:0/0:0) [Endoplasmic Reticulum Membrane]
4. LPA(21:0/0:0) + Decanoyl-CoA => Coenzyme A + PA(21:0/10:0); catalyst: 1-acyl-sn-glycerol-3-phosphate acyltransferase alpha (AGPAT1)
5. Water + PA(21:0/10:0) => DG(21:0/10:0/0:0) + Phosphate; catalyst: Lipin 1 (LPIN1)
6. DG(21:0/10:0/0:0) + Lauroyl-CoA => Coenzyme A + TG(21:0/10:0/12:0); catalyst: Diacylglycerol O-acyltransferase 1 (DGAT1)

## Linked pathways
Glycolysis via Dihydroxyacetone phosphate